One subsystem of filtered-Reactions.tbl (DriesClose/Validation-PaRMMoSaHN), a genome-scale metabolic model of an organism or community that the file does not name: 4 reactions and 8 genes.

1. L-serine ammonia-lyase, EC 4.3.1.17, 4.2.1.13
   L-Serine → Pyruvate + NH3  (cytosol)
   Genes: EGBHEG_08835 and EGBHEG_08840
   KEGG R00220, R00223; MetaNetX MNXR104339

2. propanoyl-CoA:phosphate propanoyltransferase, EC 2.3.1.222
   Phosphate + Propionyl-CoA ⇌ CoA + Propionyl phosphate  (cytosol)
   Genes: EGBHEG_19485
   KEGG R00921; MetaNetX MNXR102416

3. L-threonine ammonia-lyase (2-oxobutanoate-forming), EC 4.3.1.19, 4.2.1.16
   L-Threonine → NH3 + 2-Oxobutyrate  (cytosol)
   Genes: EGBHEG_21715
   KEGG R00996; MetaNetX MNXR104714

4. ATP:branched-chain-fatty-acid 1-phosphotransferase, EC 2.7.2.7, 2.7.2.1, 2.7.2.15, 2.7.2.14
   H+ + ATP + Isobutyrate ⇌ ADP + 2-Methylpropionyl phosphate  (cytosol)
   Genes: EGBHEG_08110 or EGBHEG_11280 or EGBHEG_19490 or EGBHEG_24000
   KEGG R04002; MetaNetX MNXR108581

Genes: EGBHEG_08835, EGBHEG_08840, EGBHEG_19485, EGBHEG_21715, EGBHEG_08110, EGBHEG_11280, EGBHEG_19490, EGBHEG_24000

Subsystem: L-threonine degradation I